One subsystem of Genome-scale model of Yarrowia lipolytica W29 (yhong075-sketch/iyali26_gem), a genome-scale metabolic model of Yarrowia lipolytica: 19 reactions and 16 genes.

- NAD + CoA + 4-methyl-2-oxopentanoate → NADH + CO2 + 3-methylbutanoyl-CoA in the mitochondria. 4-methyl-2-oxopentanoate dehydrogenase (EC 1.2.1.-, 1.2.4.4, 1.8.1.4, 2.3.1.-), encoded by YALI1_D11159g and YALI1_F07630g and YALI1_D26360g and YALI1_D30866g.
- FAD + 3-methylbutanoyl-CoA → FADH2 + 3-methylcrotonyl-CoA in the mitochondria. 3-methylbutanoyl-CoA dehydrogenase; (EC 1.3.8.4), encoded by COBRAProtein982.
- ATP + bicarbonate + 3-methylcrotonyl-CoA + H+_p+1 → phosphate + ADP + 3-methylglutaconyl-CoA in the mitochondria. 3-methylcrotonyl-CoA carboxylase (EC 6.4.1.4), encoded by YALI1_B19217g.
- H2O + 3-methylglutaconyl-CoA → 3-hydroxy-3-methylglutaryl-CoA in the mitochondria. 3-methylglutaconyl-CoA dehydratase (EC 4.2.1.18), no gene assigned.
- NAD + 3-methyl-2-oxobutanoate + CoA → NADH + CO2 + 2-methylpropanoyl-CoA in the mitochondria. 3-methyl-2-oxopentanoate dehydrogenase (EC 1.2.1.-, 1.2.4.4, 1.8.1.4, 2.3.1.-), encoded by YALI1_D11159g and YALI1_F07630g and YALI1_D26360g and YALI1_D30866g.
- NAD + CoA + (S)-3-methyl-2-oxopentanoate + H+_p+1 → NADH + CO2 + (S)-2-methylbutanoyl-CoA in the mitochondria. (S)3-methyl-2-oxopentanoate dehydrogenase (EC 1.2.1.-, 1.2.4.4, 1.8.1.4, 2.3.1.-), encoded by YALI1_D11159g and YALI1_F07630g and YALI1_D26360g and YALI1_D30866g.
- FAD [cytoplasm] + 2-Methylpropanoyl-CoA [cytoplasm] ⇌ FADH2 [mitochondria] + 2-Methylprop-2-enoyl-CoA [cytoplasm]. 2-methylpropanoyl-CoA:(acceptor) 2,3-oxidoreductase (EC 1.3.8.7, 1.3.8.1, 1.3.8.5, 1.3.99.-), encoded by YALI1_D19252g.
- H2O + 2-Methylprop-2-enoyl-CoA → (S)-3-Hydroxyisobutyryl-CoA in the cytoplasm. (S)-3-Hydroxyisobutyryl-CoA hydro-lyase (EC 4.2.1.17), encoded by YALI1_B14044g.
- H2O + (S)-3-Hydroxyisobutyryl-CoA → H+_p+1 + CoA + (S)-3-Hydroxyisobutyrate in the cytoplasm. (S)-3-Hydroxyisobutyryl-CoA hydrolase (EC 3.1.2.4), no gene assigned.
- FAD + 3-Methylbutanoyl-CoA + 4 H+_p+1 → FADH2 + 3-Methylcrotonyl-CoA in the cytoplasm. 3-Methylbutanoyl-CoA:(acceptor) 2,3-oxidoreductase (EC 1.3.8.7, 1.3.8.4, 1.3.99.3, 1.3.99.10), encoded by COBRAProtein1003.
- NAD + (S)-3-Hydroxyisobutyrate → H+_p+1 + NADH + (S)-Methylmalonate semialdehyde in the cytoplasm. 3-Hydroxy-2-methylpropanoate:NAD+ oxidoreductase (EC 1.1.1.31), encoded by YALI1_F03883g.
- H2O + NAD + (S)-Methylmalonate semialdehyde → NADH + Methylmalonate in the cytoplasm. (S)-Methylmalonate semialdehyde:NAD+ oxidoreductase (EC 1.2.1.3), encoded by YALI1_B02194g or YALI1_C04093g or COBRAProtein147 or YALI1_F31215g.
- CoA + Methylmalonate → 3 H+_p+1 + H2O + (R)-Methylmalonyl-CoA in the cytoplasm. NO NAME, no gene assigned.
- (R)-Methylmalonyl-CoA → Succinyl-CoA in the cytoplasm. (R)-Methylmalonyl-CoA CoA-carbonylmutase (EC 5.4.99.2), no gene assigned.
- CoA + (S)-3-methyl-2-oxopentanoate → CO2 + m2057 in the cytoplasm. (S)3-methyl-2-oxopentanoate (EC 1.2.4.4, 1.8.1.4, 2.3.1.-), encoded by YALI1_D11159g and YALI1_F07630g and YALI1_D26360g and YALI1_D30866g.
- m2057 ⇌ m2058 in the cytoplasm. (S)-2-methylbutanoyl-CoA:acceptor 2,3-oxidoreductase (EC 1.3.8.7, 1.3.8.1, 1.3.8.5), encoded by YALI1_D19252g.
- H2O + m2058 → m2059 in the cytoplasm. (2S,3S)-3-Hydroxy-2-methylbutanoyl-CoA hydro-liase (EC 4.2.1.17, 4.2.1.150), encoded by COBRAProtein1058.
- NAD + m2059 → NADH + m2060 in the cytoplasm. (2S,3S)-3-hydroxy-2-methylbutanoyl-CoA:NAD+ oxidoreductase (EC 1.1.1.35), no gene assigned.
- CoA + m2060 → acetyl-CoA + Propanoyl-CoA in the cytoplasm. Acetyl-CoA:propanoyl-CoA 2-C-acetyltransferase; 2-methylacetoacetyl-CoA thiolase (EC 2.3.1.16), encoded by COBRAProtein1059.

Subsystem: Valine, leucine and isoleucine degradation